Aromatic Compounds Degradation, Toluene Pathway in an organism or community that the file does not name
Subsystem of SRR9219865.asm1 (Gibbons-Lab/2021_microbiome_course_data), a genome-scale metabolic model of an organism or community that the file does not name. It holds 9 reactions and 1 gene.
The model file names no subsystems; reactions are grouped by the subsystem or pathway that their identifiers have in BiGG, VMH, KEGG or MetaCyc, so a group may be only a fragment of its pathway.

1. Toluene monooxygenase  pWW0 (PXMO), EC 1.14.13.-
   H+ + NADH + O2 + P-methyltoluene => 4-methylbenzyl alcohol + H2O + NAD+  (cytosol)

2. Benzyl alcohol dehydrogenase (4MBZALDH), EC 1.1.1.21, 1.1.1.90
   4-methylbenzyl alcohol + NAD+ => P-methylbenzaldehyde + H+ + NADH  (cytosol)

3. Benzaldehyde dehydrogenase (4MBZDH), EC 1.2.1.28, 1.2.1.3, 1.2.1.7
   P-methylbenzaldehyde + H2O + NAD+ => 2 H+ + NADH + P-toluate  (cytosol)

4. Benzoate 1 2 dioxygenase (PTOLDOX), EC 1.14.12.-, 1.14.12.10
   H+ + NADH + O2 + P-toluate => Cis-1,2-Dihydroxy-4-methylcyclohexa-3,5-diene-1-carboxylate + NAD+  (cytosol)

5. 1 2 dihydrodihydroxybenzoate dehydrogenase (DH4MCHCDH), EC 1.3.1.67
   Cis-1,2-Dihydroxy-4-methylcyclohexa-3,5-diene-1-carboxylate + NAD+ => 4-Methylcatechol + CO2 + NADH  (cytosol)

6. Catechol 2 3 dioxygenase (4MCAT23DOX), EC 1.13.11.2
   4-Methylcatechol + O2 => H+ + 2-Hydroxy-5-methyl-cis,cis-muconic semialdehyde  (cytosol)

7. 2 hydroxymuconic semi aldehyde  p xylene (HMSH2), EC 3.7.1.9
   H2O + 2-Hydroxy-5-methyl-cis,cis-muconic semialdehyde => 2-Hydroxy-cis-hex-2,4-dienoate + Formate + H+  (cytosol)

8. 2 oxopent 4 enoate hydratase p xylene (OP4ENH2), EC 4.2.1.132, 4.2.1.80
   2-Hydroxy-cis-hex-2,4-dienoate + H2O => 4-Hydroxy-2-oxohexanoic acid  (cytosol)

9. 4-hydroxy-2-oxopentanoate aldolase(p-xylene) (HOPNTAL2), EC 4.1.2.n4, 4.1.3.39, 4.1.3.43
   4-Hydroxy-2-oxohexanoic acid => Propanal + Pyruvate  (cytosol)
   Genes: k141_1410_11